A KEGG organism pathway
Organism: Teichococcus cervicalis (Prokaryotes > Bacteria > Alphaproteobacteria > Roseomonas)
Genes are placed on KEGG's reference pathway by orthology. The organism may not use every step.

Reaction sequence 1
(1) D-Fructose 6-phosphate => D-Glucosamine 6-phosphate. L-Glutamine + D-Fructose 6-phosphate <=> L-Glutamate + D-Glucosamine 6-phosphate (R00768, EC 2.6.1.16). Catalysed by glutamine---fructose-6-phosphate transaminase (isomerizing): glmS (PFY06_07720).
(2) D-Glucosamine 6-phosphate => alpha-D-Glucosamine 1-phosphate. alpha-D-Glucosamine 1-phosphate <=> D-Glucosamine 6-phosphate (R02060, EC 5.4.2.10). Catalysed by phosphoglucosamine mutase: glmM (PFY06_11700).
(3) alpha-D-Glucosamine 1-phosphate => N-Acetyl-alpha-D-glucosamine 1-phosphate. Acetyl-CoA + alpha-D-Glucosamine 1-phosphate <=> CoA + N-Acetyl-alpha-D-glucosamine 1-phosphate (R05332, EC 2.3.1.157). Catalysed by bifunctional UDP-N-acetylglucosamine pyrophosphorylase / glucosamine-1-phosphate N-acetyltransferase: glmU (PFY06_07715).
(4) N-Acetyl-alpha-D-glucosamine 1-phosphate => UDP-N-acetyl-alpha-D-glucosamine. UTP + N-Acetyl-alpha-D-glucosamine 1-phosphate <=> Diphosphate + UDP-N-acetyl-alpha-D-glucosamine (R00416, EC 2.7.7.23). Catalysed by bifunctional UDP-N-acetylglucosamine pyrophosphorylase / glucosamine-1-phosphate N-acetyltransferase: glmU.
(5) UDP-N-acetyl-alpha-D-glucosamine => UDP-N-acetyl-3-(1-carboxyvinyl)-D-glucosamine. Phosphoenolpyruvate + UDP-N-acetyl-alpha-D-glucosamine <=> UDP-N-acetyl-3-(1-carboxyvinyl)-D-glucosamine + Orthophosphate (R00660, EC 2.5.1.7). Catalysed by UDP-N-acetylglucosamine 1-carboxyvinyltransferase: murA (PFY06_06150).
(6) UDP-N-acetyl-3-(1-carboxyvinyl)-D-glucosamine => UDP-N-acetylmuramate. UDP-N-acetylmuramate + NAD+ <=> UDP-N-acetyl-3-(1-carboxyvinyl)-D-glucosamine + NADH + H+ (R03191, EC 1.3.1.98). Catalysed by UDP-N-acetylmuramate dehydrogenase: murB (PFY06_06505). Alternatively: UDP-N-acetylmuramate + NADP+ <=> UDP-N-acetyl-3-(1-carboxyvinyl)-D-glucosamine + NADPH + H+ (R03192, EC 1.3.1.98). Catalysed by UDP-N-acetylmuramate dehydrogenase: murB.

Reaction sequence 2
(1) D-Glucose 1-phosphate => dTDP-glucose. dTTP + D-Glucose 1-phosphate <=> Diphosphate + dTDP-glucose (R02328, EC 2.7.7.24). Catalysed by glucose-1-phosphate thymidylyltransferase: rfbA (PFY06_21375).
(2) dTDP-glucose => dTDP-4-oxo-6-deoxy-D-glucose. dTDP-glucose <=> dTDP-4-oxo-6-deoxy-D-glucose + H2O (R06513, EC 4.2.1.46). Catalysed by dTDP-glucose 4,6-dehydratase: rfbB (PFY06_21365).
(3) dTDP-4-oxo-6-deoxy-D-glucose <=> dTDP-4-dehydro-beta-L-rhamnose (R06514, EC 5.1.3.13). Catalysed by dTDP-4-dehydrorhamnose 3,5-epimerase: rfbC (PFY06_21360).
(4) dTDP-4-dehydro-beta-L-rhamnose => dTDP-L-rhamnose. dTDP-L-rhamnose + NADP+ <=> dTDP-4-dehydro-beta-L-rhamnose + NADPH + H+ (R02777, EC 1.1.1.133). Catalysed by dTDP-4-dehydrorhamnose reductase: rfbD (PFY06_21370).

Reaction sequence 3
(1) D-Fructose 6-phosphate <=> D-Mannose 6-phosphate. D-Mannose 6-phosphate <=> D-Fructose 6-phosphate (R00772, EC 5.3.1.8). Catalysed by mannose-1-phosphate guanylyltransferase / mannose-6-phosphate isomerase: PFY06_08295.
(2) D-Mannose 6-phosphate <=> D-Mannose 1-phosphate (R01818, EC 5.4.2.8). Catalysed by phosphomannomutase: PFY06_14580.
(3) D-Mannose 1-phosphate => GDP-mannose. GTP + D-Mannose 1-phosphate <=> Diphosphate + GDP-mannose (R00885, EC 2.7.7.13). Catalysed by mannose-1-phosphate guanylyltransferase / mannose-6-phosphate isomerase: PFY06_08295.

Reaction sequence 4
(1) UDP-glucose => UDP-glucuronate. UDP-glucose + H2O + 2 NAD+ <=> UDP-glucuronate + 2 NADH + 2 H+ (R00286, EC 1.1.1.22). Catalysed by UDPglucose 6-dehydrogenase: PFY06_08325.
(2) UDP-glucuronate <=> UDP-D-galacturonate (R01385, EC 5.1.3.6). Catalysed by UDP-glucuronate 4-epimerase: PFY06_10640.

Reaction sequence 5 (genes listed for only part of it)
(1) D-Ribulose 5-phosphate => D-Arabinose 5-phosphate. D-Arabinose 5-phosphate <=> D-Ribulose 5-phosphate (R01530, EC 5.3.1.13). Catalysed by arabinose-5-phosphate isomerase: PFY06_18510.
(2) D-Arabinose 5-phosphate => 3-Deoxy-D-manno-octulosonate 8-phosphate. 3-Deoxy-D-manno-octulosonate 8-phosphate + Orthophosphate <=> Phosphoenolpyruvate + D-Arabinose 5-phosphate + H2O (R03254, EC 2.5.1.55). Catalysed by 2-dehydro-3-deoxyphosphooctonate aldolase (KDO 8-P synthase): kdsA (PFY06_02545).
(3) 3-Deoxy-D-manno-octulosonate 8-phosphate => 3-Deoxy-D-manno-octulosonate. Reaction R03350. No gene is listed for this step.
(4) 3-Deoxy-D-manno-octulosonate => CMP-3-deoxy-D-manno-octulosonate. CTP + 3-Deoxy-D-manno-octulosonate <=> Diphosphate + CMP-3-deoxy-D-manno-octulosonate (R03351, EC 2.7.7.38). Catalysed by 3-deoxy-manno-octulosonate cytidylyltransferase (CMP-KDO synthetase): PFY06_02540.

Reaction sequence 6 (genes listed for only part of it)
(1) Sedoheptulose 7-phosphate => D-glycero-beta-D-manno-Heptose 7-phosphate. Reaction R05645. No gene is listed for this step.
(2) D-glycero-beta-D-manno-Heptose 7-phosphate => D-glycero-beta-D-manno-Heptose 1,7-bisphosphate. ATP + D-glycero-beta-D-manno-Heptose 7-phosphate <=> ADP + D-glycero-beta-D-manno-Heptose 1,7-bisphosphate (R05646, EC 2.7.1.167). Catalysed by D-beta-D-heptose 7-phosphate kinase / D-beta-D-heptose 1-phosphate adenosyltransferase: rfaE1 (PFY06_04850).
(3) D-glycero-beta-D-manno-Heptose 1,7-bisphosphate => D-glycero-beta-D-manno-Heptose 1-phosphate. Reaction R05647. No gene is listed for this step.
(4) D-glycero-beta-D-manno-Heptose 1-phosphate => ADP-D-glycero-beta-D-manno-heptose. ATP + D-glycero-beta-D-manno-Heptose 1-phosphate <=> Diphosphate + ADP-D-glycero-beta-D-manno-heptose (R05644, EC 2.7.7.70). Catalysed by D-beta-D-heptose 7-phosphate kinase / D-beta-D-heptose 1-phosphate adenosyltransferase: rfaE1.
(5) ADP-D-glycero-beta-D-manno-heptose <=> ADP-L-glycero-beta-D-manno-heptose (R05176, EC 5.1.3.20). Catalysed by ADP-L-glycero-D-manno-heptose 6-epimerase: rfaD (PFY06_14265).

Reaction sequence 7 (genes listed for only part of it)
(1) 1,6-Anhydro-N-acetyl-beta-muramate => N-Acetylmuramic acid 6-phosphate. ATP + 1,6-Anhydro-N-acetyl-beta-muramate + H2O <=> ADP + N-Acetylmuramic acid 6-phosphate (R12755, EC 2.7.1.170). Catalysed by anhydro-N-acetylmuramic acid kinase: PFY06_10520.
(2) N-Acetylmuramic acid 6-phosphate => N-Acetylmuramate. Reaction R11785. No gene is listed for this step.
(3) N-Acetylmuramate => N-Acetylmuramic acid alpha-1-phosphate. N-Acetylmuramate + ATP <=> N-Acetylmuramic acid alpha-1-phosphate + ADP (R11024, EC 2.7.1.221). Catalysed by N-acetylmuramate 1-kinase: PFY06_15775.
(4) N-Acetylmuramic acid alpha-1-phosphate => UDP-N-acetylmuramate. N-Acetylmuramic acid alpha-1-phosphate + UTP <=> UDP-N-acetylmuramate + Diphosphate (R11025, EC 2.7.7.99). Catalysed by N-acetyl-alpha-D-muramate 1-phosphate uridylyltransferase: PFY06_15780.

Reaction sequence 8 (genes listed for only part of it)
(1) alpha-D-Glucose => alpha-D-Glucose 6-phosphate. ATP + alpha-D-Glucose <=> ADP + alpha-D-Glucose 6-phosphate (R01786, EC 2.7.1.2). Catalysed by glucokinase: glk (PFY06_18330).
(2) alpha-D-Glucose 6-phosphate => D-Glucose 1-phosphate. Reaction R00959. No gene is listed for this step.
(3) D-Glucose 1-phosphate => UDP-glucose. UTP + D-Glucose 1-phosphate <=> Diphosphate + UDP-glucose (R00289, EC 2.7.7.9). Catalysed by UTP--glucose-1-phosphate uridylyltransferase: galU (PFY06_14575).

Further reactions
* UDP-N-acetyl-alpha-D-glucosamine => UDP-N-acetyl-2-amino-2-deoxy-D-glucuronate. UDP-N-acetyl-alpha-D-glucosamine + 2 NAD+ + H2O <=> UDP-N-acetyl-2-amino-2-deoxy-D-glucuronate + 2 NADH + 2 H+ (R00421, EC 1.1.1.136). Catalysed by UDP-N-acetyl-D-glucosamine dehydrogenase: PFY06_01000.
* UDP-2-acetamido-2-deoxy-alpha-D-ribo-hex-3-uluronate => UDP-2-acetamido-3-amino-2,3-dideoxy-alpha-D-glucuronate. UDP-2-acetamido-2-deoxy-alpha-D-ribo-hex-3-uluronate + L-Glutamate <=> UDP-2-acetamido-3-amino-2,3-dideoxy-alpha-D-glucuronate + 2-Oxoglutarate (R10141, EC 2.6.1.98). Catalysed by UDP-2-acetamido-2-deoxy-ribo-hexuluronate aminotransferase: PFY06_01005.
* dTDP-4-oxo-6-deoxy-D-glucose => dTDP-4-amino-4,6-dideoxy-D-galactose. dTDP-4-amino-4,6-dideoxy-D-galactose + 2-Oxoglutarate <=> dTDP-4-oxo-6-deoxy-D-glucose + L-Glutamate (R04438, EC 2.6.1.59). Catalysed by dTDP-4-amino-4,6-dideoxygalactose transaminase: rffA (PFY06_21735).
* UDP-glucuronate => UDP-D-xylose. UDP-glucuronate <=> UDP-D-xylose + CO2 (R01384, EC 4.1.1.35). Catalysed by UDP-glucuronate decarboxylase: PFY06_18175.
* UDP-glucose <=> UDP-alpha-D-galactose (R00291, EC 5.1.3.2). Catalysed by UDP-glucose 4-epimerase: galE (PFY06_03210).
* alpha-D-Glucose 6-phosphate <=> D-Fructose 6-phosphate (R13199, EC 5.3.1.9). Catalysed by glucose-6-phosphate isomerase: pgi (PFY06_03460).
* N-Acetyl-D-glucosamine => N-Acetyl-alpha-D-glucosamine 1-phosphate. N-Acetyl-D-glucosamine + ATP <=> N-Acetyl-alpha-D-glucosamine 1-phosphate + ADP (R08968, EC 2.7.1.162, 2.7.1.-). Catalysed by N-acetylmuramate 1-kinase: PFY06_15775.
* D-Fructose => D-Fructose 6-phosphate. ATP + D-Fructose <=> ADP + D-Fructose 6-phosphate (R00760, EC 2.7.1.4). Catalysed by fructokinase: PFY06_01905.

The pathway described above: Biosynthesis of nucleotide sugars - Teichococcus cervicalis
KEGG pathway rcv01250
Class: Pathway map

Modules complete in this genome
* dTDP-L-Rha biosynthesis, Glc-1P => dTDP-L-Rha (M00793)
* UDP-GlcNAc biosynthesis, prokaryotes, Fru-6P => UDP-GlcNAc (M00909)
* UDP-MurNAc biosynthesis, Fru-6P => UDP-MurNAc (M00995)
* UDP-GlcA/GalA biosynthesis, UDP-Glc => UDP-GlcA => UDP-GalA (M00999)
* GDP-Man biosynthesis, Fru-6P => GDP-Man (M01000)
